YL27 (AGStecher/OMM12-Resource): acetate conversion to acetyl-CoA
Organism: an organism or community that the file does not name
3 reactions and 1 gene.

- ATP + CoA + Acetate -> H+ + AMP + PPi + Acetyl-CoA in the cytosol. Acetate:CoA ligase (AMP-forming) (EC 6.2.1.1), encoded by QQR07980_1.
- ATP + Acetate -> PPi + Acetyl adenylate in the cytosol. ATP:acetate adenylyltransferase (EC 6.2.1.1), encoded by QQR07980_1.
- CoA + Acetyl adenylate -> H+ + AMP + Acetyl-CoA in the cytosol. acetyl adenylate:CoA acetyltransferase (EC 6.2.1.1), encoded by QQR07980_1.